Cardiolipin Biosynthesis CL(i-13:0/i-17:0/a-25:0/i-18:0) (SMP0058608, PW059533)

Organism: Homo sapiens
Category: Disease

Steps
1. NADH + Dihydroxyacetone phosphate + Hydrogen Ion => NAD + Glycerol 3-phosphate; catalysed by Glycerol-3-phosphate dehydrogenase [NAD(+)], cytoplasmic (GPD1)
2. Isotridecanoyl-CoA + Glycerol 3-phosphate => Coenzyme A + LPA(i-13:0/0:0); catalysed by Glycerol-3-phosphate acyltransferase 1, mitochondrial (GPAM)
3. LPA(i-13:0/0:0) + Isoheptadecanoyl-CoA => Coenzyme A + PA(i-13:0/i-17:0); catalysed by 1-acyl-sn-glycerol-3-phosphate acyltransferase epsilon (AGPAT5)
4. Cytidine triphosphate + PA(i-13:0/i-17:0) => CDP-DG(i-13:0/i-17:0) + Pyrophosphate; catalysed by Phosphatidate cytidylyltransferase 2 (CDS2); EC 2.7.7.41
5. CDP-DG(i-13:0/i-17:0) + Glycerol 3-phosphate => Cytidine monophosphate + PGP(i-13:0/i-17:0); catalysed by CDP-diacylglycerol--glycerol-3-phosphate 3-phosphatidyltransferase, mitochondrial (PGS1); EC 2.7.8.5
6. Water + PGP(i-13:0/i-17:0) => PG(i-13:0/i-17:0) + Phosphate; catalysed by Phosphatidylglycerophosphatase and protein-tyrosine phosphatase 1 (PTPMT1)
7. PG(i-13:0/i-17:0) + CDP-DG(a-25:0/i-18:0) => Cytidine monophosphate + CL(i-13:0/i-17:0/a-25:0/i-18:0); catalysed by Cardiolipin synthase (CRLS1)

Linked pathways
Glycolysis via Dihydroxyacetone phosphate

Proteins
Phosphatidate cytidylyltransferase 2 (CDS2, O95674); Cardiolipin synthase (CRLS1, Q9UJA2); CDP-diacylglycerol--glycerol-3-phosphate 3-phosphatidyltransferase, mitochondrial (PGS1, Q32NB8); Glycerol-3-phosphate acyltransferase 1, mitochondrial (GPAM, Q9HCL2); Glycerol-3-phosphate dehydrogenase [NAD(+)], cytoplasmic (GPD1, P21695); Phosphatidylglycerophosphatase and protein-tyrosine phosphatase 1 (PTPMT1, Q8WUK0); 1-acyl-sn-glycerol-3-phosphate acyltransferase epsilon (AGPAT5, Q9NUQ2)

Metabolites
CDP-DG(a-25:0/i-18:0); CDP-DG(i-13:0/i-17:0); CL(i-13:0/i-17:0/a-25:0/i-18:0); Coenzyme A; Cytidine monophosphate; Cytidine triphosphate; Dihydroxyacetone phosphate; Glycerol 3-phosphate; Hydrogen Ion; Isoheptadecanoyl-CoA; Isotridecanoyl-CoA; LPA(i-13:0/0:0); NAD; NADH; PA(i-13:0/i-17:0); PG(i-13:0/i-17:0); PGP(i-13:0/i-17:0); Phosphate; Pyrophosphate; Water

Summary
Cardiolipin (CL) is an important component of the inner mitochondrial membrane where it constitutes about 20% of the total lipid composition. It is essential for the optimal function of numerous enzymes that are involved in mitochondrial energy metabolism. (Wikipedia) Cardiolipin biosynthesis occurs mainly in the mitochondria, but there also exists an alternative synthesis route for CDP-diacylglycerol that takes place in the endoplasmic reticulum. This second route may supplement this pathway. All membrane-localized enzymes are coloured dark green in the image. First, dihydroxyacetone phosphate (or glycerone phosphate) from glycolysis is used by the cytosolic enzyme glycerol-3-phosphate dehydrogenase [NAD(+)] to synthesize sn-glycerol 3-phosphate. Second, the mitochondrial outer membrane enzyme glycerol-3-phosphate acyltransferase esterifies an acyl-group to the sn-1 position of sn-glycerol 3-phosphate to form 1-acyl-sn-glycerol 3-phosphate (lysophosphatidic acid or LPA). Third, the enzyme 1-acyl-sn-glycerol-3-phosphate acyltransferase converts LPA into phosphatidic acid (PA or 1,2-diacyl-sn-glycerol 3-phosphate) by esterifying an acyl-group to the sn-2 position of the glycerol backbone. PA is then transferred to the inner mitochondrial membrane to continue cardiolipin synthesis. Fourth, magnesium-dependent phosphatidate cytidylyltransferase catalyzes the conversion of PA into CDP-diacylglycerol. Fifth, CDP-diacylglycerol--glycerol-3-phosphate 3-phosphatidyltransferase synthesizes phosphatidylglycerophosphate (PGP). Sixth, phosphatidylglycerophosphatase and protein-tyrosine phosphatase dephosphorylates PGP to form phosphatidylglycerol (PG). Last, cardiolipin synthase catalyzes the synthesis of cardiolipin by transferring a phosphatidyl group from a second CDP-diacylglycerol to PG. It requires a divalent metal cation cofactor. Newly synthesized cardiolipins undergo remodeling, a process carried out by the enzyme tafazzin. A mutated tafazzin gene disrupts this post-synthetic remodeling and causes Barth syndrome (BTHS), an X-linked human disease (PMID: 16973164). BTHS patients seem to lack acyl specificity and consequently, many potential cardiolipin species can exist (PMID: 16226238).

References
PMID 16678169, PMID 21173190, PMID 22409430, PMID 18238778, PMID 16460752, PMID 24549054, PMID 7772607, PMID 14702039, PMID 17974005